Tyrosine, Tryptophan, and Phenylalanine Metabolism in Saccharomyces cerevisiae S288C
Subsystem of RM11 (cdanielmachado/yeast_36_strains), a genome-scale metabolic model of Saccharomyces cerevisiae S288C. It holds 29 reactions and 27 genes.
The model file names no subsystems; reactions are grouped by the subsystem or pathway that their identifiers have in BiGG, VMH, KEGG or MetaCyc, so a group may be only a fragment of its pathway.

1. Aldehyde dehydrogenase  indole 3 acetaldehyde  NADP   mitochondrial, EC 1.2.1.5
   H2O + Indole 3 acetaldehyde + Nicotinamide adenine dinucleotide phosphate => 2 H+ + Indole 3 acetate + Nicotinamide adenine dinucleotide phosphate - reduced  (mitochondria)
   Genes: ALD4 [YOR374W] or ALD5 [YER073W]

2. Amidase, EC 3.5.1.11, 3.5.1.4
   H2O + 2 Phenylacetamide => Ammonium + Phenylacetic acid  (cytosol)
   Genes: AMD2 [YDR242W]

3. Amidase, EC 3.5.1.4
   H2O + Indole 3 acetamide => Indole 3 acetate + Ammonium  (cytosol)
   Genes: AMD2 [YDR242W]

4. Catalase A  peroxisomal, EC 1.11.1.21, 1.11.1.6
   2 Hydrogen peroxide => 2 H2O + O2  (peroxisome/glyoxysome)
   Genes: CTA1 [YDR256C]

5. 3-deoxy-D-arabino-heptulosonate 7-phosphate synthetase, EC 2.5.1.54
   D-Erythrose 4-phosphate + H2O + Phosphoenolpyruvate => 2-Dehydro-3-deoxy-D-arabino-heptonate 7-phosphate + Phosphate  (cytosol)
   Genes: ARO4 [YBR249C] or ARO3 [YDR035W]

6. 3-dehydroquinate synthase, EC 4.2.3.4
   2-Dehydro-3-deoxy-D-arabino-heptonate 7-phosphate => 3-Dehydroquinate + Phosphate  (cytosol)
   Genes: ARO1 [YDR127W]

7. 3-dehydroquinate dehydratase, irreversible, EC 4.2.1.10
   3-Dehydroquinate => 3-Dehydroshikimate + H2O  (cytosol)
   Genes: ARO1 [YDR127W]

8. Shikimate dehydrogenase, EC 1.1.1.25, 1.1.1.282
   3-Dehydroshikimate + H+ + Nicotinamide adenine dinucleotide phosphate - reduced => Nicotinamide adenine dinucleotide phosphate + Shikimate  (cytosol)
   Genes: ARO1 [YDR127W]

9. Shikimate kinase, EC 2.7.1.71
   ATP + Shikimate => ADP + H+ + Shikimate 5-phosphate  (cytosol)
   Genes: ARO1 [YDR127W]

10. 3-phosphoshikimate 1-carboxyvinyltransferase, EC 2.5.1.19
   Phosphoenolpyruvate + Shikimate 5-phosphate => 5-O-(1-Carboxyvinyl)-3-phosphoshikimate + Phosphate  (cytosol)
   Genes: ARO1 [YDR127W]

11. Chorismate synthase, EC 4.2.3.5
   5-O-(1-Carboxyvinyl)-3-phosphoshikimate => Chorismate + Phosphate  (cytosol)
   Genes: ARO2 [YGL148W]

12. Anthranilate synthase, EC 4.1.3.27
   Chorismate + L-Glutamine => Anthranilate + L-Glutamate + H+ + Pyruvate  (cytosol)
   Genes: TRP2 [YER090W] and TRP3 [YKL211C]

13. Anthranilate phosphoribosyltransferase, EC 2.4.2.18
   Anthranilate + 5-Phospho-alpha-D-ribose 1-diphosphate => Diphosphate + N-(5-Phospho-D-ribosyl)anthranilate  (cytosol)
   Genes: TRP4 [YDR354W]

14. Phosphoribosylanthranilate isomerase (irreversible), EC 5.3.1.24
   N-(5-Phospho-D-ribosyl)anthranilate => 1-(2-Carboxyphenylamino)-1-deoxy-D-ribulose 5-phosphate  (cytosol)
   Genes: TRP1 [YDR007W]

15. Indole-3-glycerol-phosphate synthase, EC 4.1.1.48
   1-(2-Carboxyphenylamino)-1-deoxy-D-ribulose 5-phosphate + H+ => C'-(3-Indolyl)-glycerol 3-phosphate + CO2 + H2O  (cytosol)
   Genes: TRP3 [YKL211C]

16. Tryptophan synthase (indoleglycerol phosphate), EC 4.2.1.20
   C'-(3-Indolyl)-glycerol 3-phosphate + L-Serine => Glyceraldehyde 3-phosphate + H2O + L-Tryptophan  (cytosol)
   Genes: TRP5 [YGL026C]

17. Phenylalanine transaminase, EC 2.6.1.1, 2.6.1.5, 2.6.1.57
   2-Oxoglutarate + L-Phenylalanine <=> L-Glutamate + Phenylpyruvate  (cytosol)
   Genes: ARO9 [YHR137W] or ARO8 [YGL202W]

18. Tyrosine transaminase  irreversible, EC 2.6.1.1, 2.6.1.5, 2.6.1.57
   3-(4-Hydroxyphenyl)pyruvate + L-Glutamate => 2-Oxoglutarate + L-Tyrosine  (cytosol)
   Genes: ARO9 [YHR137W] or ARO8 [YGL202W] or AAT2 [YLR027C]

19. L tyrosine N formyltransferase
   10-Formyltetrahydrofolate + L-Tyrosine => N Formyl L tyrosine + H+ + 5,6,7,8-Tetrahydrofolate  (cytosol)
   Genes: DIT1 [YDR403W]

20. N formyltyrosine oxidase
   2 N Formyl L tyrosine + H+ + Nicotinamide adenine dinucleotide phosphate - reduced => N N bisformyl dityrosine + Nicotinamide adenine dinucleotide phosphate  (cytosol)
   Genes: DIT2 [YDR402C] and NCP1 [YHR042W]

21. Chorismate mutase, EC 5.4.99.5
   Chorismate => Prephenate  (cytosol)
   Genes: ARO7 [YPR060C]

22. Prephenate dehydrogenase, EC 1.3.1.12
   Nicotinamide adenine dinucleotide + Prephenate => 3-(4-Hydroxyphenyl)pyruvate + CO2 + Nicotinamide adenine dinucleotide - reduced  (cytosol)

23. Prephenate dehydrogenase  NADP, EC 1.3.1.13
   Nicotinamide adenine dinucleotide phosphate + Prephenate => 3-(4-Hydroxyphenyl)pyruvate + CO2 + Nicotinamide adenine dinucleotide phosphate - reduced  (cytosol)
   Genes: TYR1 [YBR166C]

24. Prephenate dehydratase, EC 4.2.1.51, 4.2.1.91
   H+ + Prephenate => CO2 + H2O + Phenylpyruvate  (cytosol)
   Genes: PHA2 [YNL316C]

25. 2 deoxy D arabino heptulosonate 7 phosphate synthetase  mitochondrial, EC 2.5.1.54
   D-Erythrose 4-phosphate + H2O + Phosphoenolpyruvate => 2-Dehydro-3-deoxy-D-arabino-heptonate 7-phosphate + Phosphate  (mitochondria)
   Genes: ARO3 [YDR035W]

26. Diamine transaminase, EC 2.3.1.57
   Acetyl-CoA + Spermine => N1 Acetylspermine + Coenzyme A + H+  (cytosol)

27. Indole 3 pyruvate decarboxylase, EC 4.1.1.43, 4.1.1.74
   H+ + Indolepyruvate <=> CO2 + Indole 3 acetaldehyde  (cytosol)
   Genes: PDC6 [YGR087C] or PDC5 [YLR134W] or PDC1 [YLR044C] or ARO10 [YDR380W]

28. Aldehyde dehydrogenase  indole 3 acetaldehyde  NADP, EC 1.2.1.5
   H2O + Indole 3 acetaldehyde + Nicotinamide adenine dinucleotide phosphate => 2 H+ + Indole 3 acetate + Nicotinamide adenine dinucleotide phosphate - reduced  (cytosol)
   Genes: ALD6 [YPL061W]

29. Tyrosine transaminase  irreversible  peroxisomal, EC 2.6.1.1, 2.6.1.5, 2.6.1.57
   3-(4-Hydroxyphenyl)pyruvate + L-Glutamate => 2-Oxoglutarate + L-Tyrosine  (peroxisome/glyoxysome)
   Genes: AAT2 [YLR027C]

Genes: ALD6, ALD4, ALD5, AMD2, TRP4, TRP2, TRP3, CTA1, ARO7, ARO2, ARO4, ARO3, ARO1, PDC6, PDC5, PDC1, ARO10, DIT2, NCP1, ARO9, ARO8, TYR1, PHA2, TRP1, TRP5, DIT1, AAT2